Cardiolipin Biosynthesis CL(i-15:0/16:0/18:2(9Z,11Z)/24:0) (SMP0235955)

Organism: Homo sapiens
Category: Metabolite Pathway / Metabolic

Summary:
Cardiolipin (CL) is an important component of the inner mitochondrial membrane where it constitutes about 20% of the total lipid composition. It is essential for the optimal function of numerous enzymes that are involved in mitochondrial energy metabolism (Wikipedia). Cardiolipin biosynthesis occurs mainly in the mitochondria, but there also exists an alternative synthesis route for CDP-diacylglycerol that takes place in the endoplasmic reticulum. This second route may supplement this pathway. All membrane-localized enzymes are coloured dark green in the image. First, dihydroxyacetone phosphate (or glycerone phosphate) from glycolysis is used by the cytosolic enzyme glycerol-3-phosphate dehydrogenase [NAD(+)] to synthesize sn-glycerol 3-phosphate. Second, the mitochondrial outer membrane enzyme glycerol-3-phosphate acyltransferase esterifies an acyl-group to the sn-1 position of sn-glycerol 3-phosphate to form 1-acyl-sn-glycerol 3-phosphate (lysophosphatidic acid or LPA). Third, the enzyme 1-acyl-sn-glycerol-3-phosphate acyltransferase converts LPA into phosphatidic acid (PA or 1,2-diacyl-sn-glycerol 3-phosphate) by esterifying an acyl-group to the sn-2 position of the glycerol backbone. PA is then transferred to the inner mitochondrial membrane to continue cardiolipin synthesis. Fourth, magnesium-dependent phosphatidate cytidylyltransferase catalyzes the conversion of PA into CDP-diacylglycerol. Fifth, CDP-diacylglycerol--glycerol-3-phosphate 3-phosphatidyltransferase synthesizes phosphatidylglycerophosphate (PGP). Sixth, phosphatidylglycerophosphatase and protein-tyrosine phosphatase dephosphorylates PGP to form phosphatidylglycerol (PG). Last, cardiolipin synthase catalyzes the synthesis of cardiolipin by transferring a phosphatidyl group from a second CDP-diacylglycerol to PG. It requires a divalent metal cation cofactor.

Reactions among these elements:
1. Dihydroxyacetone phosphate + NADH => Glycerol 3-phosphate + NAD; catalysed by Glycerol-3-phosphate dehydrogenase [NAD(+)], cytoplasmic (GPD1)
2. Isopentadecanoyl-CoA + Glycerol 3-phosphate => Coenzyme A + LysoPA(i-15:0/0:0); catalysed by Glycerol-3-phosphate acyltransferase

Proteins:
Glycerol-3-phosphate dehydrogenase [NAD(+)], cytoplasmic (GPD1, P21695); 1-Acyl-sn-glycerol-3-phosphate acyltransferase epsilon (AGPAT5, Q9NUQ2); Phosphatidate cytidylyltransferase 2 (CDS2, O95674); CDP-diacylglycerol--glycerol-3-phosphate 3-phosphatidyltransferase, mitochondrial (PGS1, Q32NB8); Phosphatidylglycerophosphatase and protein-tyrosine phosphatase 1 (PTPMT1, Q8WUK0); Cardiolipin synthase (CRLS1, Q9UJA2); Glycerol-3-phosphate acyltransferase

Genes in the diagram:
GPAM

Metabolites:
Coenzyme A; Cytidine monophosphate; Cytidine triphosphate; Dihydroxyacetone phosphate; Glycerol 3-phosphate; Hydrogen Ion; Isopentadecanoyl-CoA; LysoPA(i-15:0/0:0); NAD; NADH; PA(i-15:0/16:0); PG(16:0/16:0); Phosphate; Pyrophosphate; Water

References:
PMID 16678169, PMID 21173190, PMID 22409430, PMID 18238778, PMID 16460752, PMID 24549054, PMID 7772607, PMID 14702039, PMID 17974005